gallate degradation III (anaerobic) in an organism or community that the file does not name
Subsystem of Mada85 (Talon-Jost/SynCom), a genome-scale metabolic model of an organism or community that the file does not name. It holds 9 reactions and 10 genes.

reaction | equation | compartment | EC | gene rule | PMID
rxn02167_c0: (S)-3-Hydroxybutanoyl-CoA hydro-lyase | (S)-3-Hydroxybutyryl-CoA <-> H2O + Crotonyl-CoA | cytosol | 4.2.1.55 | gnl_DSMZ_unitig_0_quiver_consensus_893331_894056 | -
rxn02168_c0: (3R)-3-Hydroxybutanoyl-CoA hydro-lyase | (R)-3-Hydroxybutanoyl-CoA <-> H2O + Crotonyl-CoA | cytosol | 4.2.1.55 | gnl_DSMZ_unitig_0_quiver_consensus_893331_894056 | -
rxn03874_c0: rxn03874 | H2O + H+ + Crotonyl-CoA <-> 3-Hydroxybutanoyl-CoA | cytosol | 4.2.1.55 | gnl_DSMZ_unitig_0_quiver_consensus_893331_894056 | -
rxn90001_c0: Butyryl-CoA dehydrogenase (Etf complex) | 2 NADH + Crotonyl-CoA + 2 Oxidizedferredoxin -> 2 NAD + Butyryl-CoA + 2 Reducedferredoxin | cytosol | 1.3.1.109 | gnl_DSMZ_unitig_0_quiver_consensus_2195484_2194336 or gnl_DSMZ_unitig_0_quiver_consensus_2367117_2365975 or gnl_DSMZ_unitig_0_quiver_consensus_2391918_2390749 or gnl_DSMZ_unitig_0_quiver_consensus_3282216_3283349 or gnl_DSMZ_unitig_0_quiver_consensus_347836_346730 or gnl_DSMZ_unitig_0_quiver_consensus_45105_46208 or gnl_DSMZ_unitig_0_quiver_consensus_702856_704010 | -
rxn00875_c0: Butanoyl-CoA:acetate CoA-transferase | Acetate + Butyryl-CoA <-> Acetyl-CoA + Butyrate | cytosol | 2.8.3.1, 2.8.3.8 | gnl_DSMZ_unitig_0_quiver_consensus_2355948_2356736 and gnl_DSMZ_unitig_0_quiver_consensus_2356771_2357397 | -
rxn00990_c0: Acetoacetyl-CoA:acetate CoA-transferase | Acetate + Acetoacetyl-CoA <-> Acetyl-CoA + Acetoacetate | cytosol | 2.8.3.1, 2.8.3.8 | gnl_DSMZ_unitig_0_quiver_consensus_2355948_2356736 and gnl_DSMZ_unitig_0_quiver_consensus_2356771_2357397 | -
rxn07623_c0: 3-hydroxy-5-oxohexanoyl-CoA:acetate CoA-transferase | H+ + Acetyl-CoA + 3-Hydroxy-5-oxohexanoate <-> Acetate + 3-Hydroxy-5-oxohexanoyl-CoA | cytosol | 2.8.3.1, 2.8.3.8 | gnl_DSMZ_unitig_0_quiver_consensus_2355948_2356736 and gnl_DSMZ_unitig_0_quiver_consensus_2356771_2357397 | -
rxn05833_c0: Acyl-CoA:acetate CoA-transferase | Acetate + Acyl-CoA -> H+ + Acetyl-CoA + Alkanate | cytosol | 2.8.3.1, 2.8.3.8 | gnl_DSMZ_unitig_0_quiver_consensus_2355948_2356736 and gnl_DSMZ_unitig_0_quiver_consensus_2356771_2357397 | -
rxn08733_c0: Acetyl-CoA:hexanoate-CoA transferase | Acetyl-CoA + Hexanoate <-> Acetate + Hexanoyl-CoA | cytosol | 2.8.3.1, 2.8.3.8 | gnl_DSMZ_unitig_0_quiver_consensus_2355948_2356736 and gnl_DSMZ_unitig_0_quiver_consensus_2356771_2357397 | -

Genes: gnl_DSMZ_unitig_0_quiver_consensus_2355948_2356736, gnl_DSMZ_unitig_0_quiver_consensus_2356771_2357397, gnl_DSMZ_unitig_0_quiver_consensus_893331_894056, gnl_DSMZ_unitig_0_quiver_consensus_2195484_2194336, gnl_DSMZ_unitig_0_quiver_consensus_2367117_2365975, gnl_DSMZ_unitig_0_quiver_consensus_2391918_2390749, gnl_DSMZ_unitig_0_quiver_consensus_3282216_3283349, gnl_DSMZ_unitig_0_quiver_consensus_347836_346730, gnl_DSMZ_unitig_0_quiver_consensus_45105_46208, gnl_DSMZ_unitig_0_quiver_consensus_702856_704010